Cofactor and Prosthetic Group Biosynthesis in Escherichia coli str. K-12 substr. MG1655
Subsystem of iMC1010v2 (hscotthinton/COBRA-Matlab_Metabolic_Modeling_Course), a genome-scale metabolic model of Escherichia coli str. K-12 substr. MG1655. It holds 135 reactions and 115 genes.

1. acyl-carrier protein synthase, EC 2.7.8.7
   apoprotein + CoA => acyl carrier protein + H+ + Adenosine 3',5'-bisphosphate  (cytosol)
   Genes: acpS [b2563]

2. 4-amino-4-deoxychorismate synthase, EC 2.6.1.85
   chorismate + L-Glutamine => 4-amino-4-deoxychorismate + L-Glutamate  (cytosol)
   Genes: (pabA [b3360]) and (pabB [b1812])
   Note: Not in IUBMB. No EC

3. 4-aminobenzoate synthase, EC 4.1.3.38
   4-amino-4-deoxychorismate => 4-Aminobenzoate + H+ + Pyruvate  (cytosol)
   Genes: pabC [b1096]
   Note: Not in IUBMB. No EC
EC: 4.1.3.38 IT

4. dihydropteroate synthase, EC 2.5.1.15
   4-Aminobenzoate + 6-hydroxymethyl-dihydropterin pyrophosphate => Dihydropteroate + H+ + Diphosphate  (cytosol)
   Genes: folP [b3177]
   Note: JLR- similar to DHPS except uses 6hmhptpp (has ketone rather than OH)

5. dihydrofolate synthase, EC 6.3.2.12
   ATP + Dihydropteroate + L-Glutamate => ADP + 7,8-Dihydrofolate + Phosphate  (cytosol)
   Genes: folC [b2315]
   Note: LOCUS:b2315#ABBREVIATION:folC#ECNUMBERS:6.3.2.12,-!-,6.3.2.17#

6. dihydrofolate reductase, EC 1.5.1.3
   7,8-Dihydrofolate + H+ + NADPH <=> NADP+ + 5,6,7,8-Tetrahydrofolate  (cytosol)
   Genes: folA [b0048]
   Note: The enzyme from animals and some micro-organisms also slowly reduces folate to 5,6,7,8-tetrahydrofolate

7. 1-deoxy-D-xylulose 5-phosphate synthase, EC 2.2.1.7
   Glyceraldehyde 3-phosphate + H+ + Pyruvate => CO2 + 1-deoxy-D-xylulose 5-phosphate  (cytosol)
   Genes: dxs [b0420]
   Evidence: PMID 11818558
   Note: EC 4.1.3.37 transferred to:
EC 2.2.1.7
NJ

8. 1-deoxy-D-xylulose reductoisomerase, EC 1.1.1.267
   1-deoxy-D-xylulose 5-phosphate + H+ + NADPH => 2-C-methyl-D-erythritol 4-phosphate + NADP+  (cytosol)
   Genes: dxr [b0173]
   Evidence: PMID 11818558, 11752431, 12010124
   Note: JLR- added irreversible form of DXPRI.  EC 1.1.1.267

9. 2-C-methyl-D-erythritol 4-phosphate cytidylyltransferase, EC 2.7.7.60
   2-C-methyl-D-erythritol 4-phosphate + CTP + H+ => 4-(cytidine 5'-diphospho)-2-C-methyl-D-erythritol + Diphosphate  (cytosol)
   Genes: ispD [b2747]
   Evidence: PMID 11818558, 11752431, 12010124

10. 4-(cytidine 5'-diphospho)-2-C-methyl-D-erythritol kinase, EC 2.7.1.148
   4-(cytidine 5'-diphospho)-2-C-methyl-D-erythritol + ATP => 2-phospho-4-(cytidine 5'-diphospho)-2-C-methyl-D-erythritol + ADP + H+  (cytosol)
   Genes: ispE [b1208]
   Evidence: PMID 11818558, 11752431, 12010124

11. 2-C-methyl-D-erythritol 2,4-cyclodiphosphate synthase, EC 4.6.1.12
   2-phospho-4-(cytidine 5'-diphospho)-2-C-methyl-D-erythritol => 2-C-methyl-D-erythritol 2,4-cyclodiphosphate + CMP  (cytosol)
   Genes: ispF [b2746]
   Evidence: PMID 11818558, 11752431, 12010124

12. 2C-methyl-D-erythritol 2,4 cyclodiphosphate dehydratase
   2-C-methyl-D-erythritol 2,4-cyclodiphosphate + H+ => 1-hydroxy-2-methyl-2-(E)-butenyl 4-diphosphate + H2O  (cytosol)
   Genes: ispG [b2515]
   Evidence: PMID 11818558, 11752431, 12010124
   Note: JLR- involved in ipdp and dmpp biosynthesis.  Not sure of enzyme name or H2O.  Had to add H to mass balance, charge doesn't balance
EC 1.17.4.3

13. 1-hydroxy-2-methyl-2-(E)-butenyl 4-diphosphate reductase (dmpp), EC 1.17.1.2
   1-hydroxy-2-methyl-2-(E)-butenyl 4-diphosphate + H+ + NADH => Dimethylallyl diphosphate + H2O + NAD+  (cytosol)
   Genes: ispH [b0029]
   Evidence: PMID 11818558, 12198182, 12010124
   Note: JLR- unsure about cofactor stoichiometry

14. dimethylallyltranstransferase, EC 2.5.1.1
   Dimethylallyl diphosphate + Isopentenyl diphosphate => Geranyl diphosphate + Diphosphate  (cytosol)
   Genes: ispA [b0421]
   Note: LOCUS:b0421#ABBREVIATION:ispA#ECNUMBERS:2.5.1.10,-!-,2.5.1.1#

15. geranyltranstransferase, EC 2.5.1.10
   Geranyl diphosphate + Isopentenyl diphosphate => Farnesyl diphosphate + Diphosphate  (cytosol)
   Genes: ispA [b0421]
   Note: LOCUS:b0421#ABBREVIATION:ispA#ECNUMBERS:2.5.1.10,-!-,2.5.1.1#

16. Heme O synthase, EC 2.5.1.-
   Farnesyl diphosphate + H2O + Protoheme => Heme O + Diphosphate  (cytosol)
   Genes: cyoE [b0428]
   Note: LOCUS:b0428#ABBREVIATION:cyoE#ECNUMBERS:2.5.1.-#

17. Octaprenyl pyrophosphate synthase, EC 2.5.1.90
   Farnesyl diphosphate + 5 Isopentenyl diphosphate => all-trans-Octaprenyl diphosphate + 5 Diphosphate  (cytosol)
   Genes: ispB [b3187]
   Note: tv
JLR- EC 2.5.1.-

18. 1,4-dihydroxy-2-naphthoate octaprenyltransferase
   1,4-Dihydroxy-2-naphthoate + all-trans-Octaprenyl diphosphate => 2-Demethylmenaquinone 8 + CO2 + H+ + Diphosphate  (cytosol)
   Genes: menA [b3930]
   Note: EC 2.5.1-; menA
Reaction is uncharged the loss of 2H (conversion from quinol to quinone form is thought to be spontaneous).

19. S-adenosylmethione:2-demethylmenaquinone methyltransferase
   2-Demethylmenaquinone 8 + S-Adenosyl-L-methionine => S-Adenosyl-L-homocysteine + H+ + Menaquinone 8  (cytosol)
   Genes: rraA [b3929]
   Note: JLR- added similar reaction to AMMQT8 except that it produces menaquinone not menaquinol

20. L-aspartate oxidase
   L-Aspartate + Menaquinone 8 => Iminoaspartate + Menaquinol 8  (cytosol)
   Genes: nadB [b2574]

21. quinolinate synthase, EC 2.5.1.72
   Dihydroxyacetone phosphate + Iminoaspartate => 2 H2O + H+ + Phosphate + Quinolinate  (cytosol)
   Genes: nadA [b0750]
   Note: LOCUS:b0750#ABBREVIATION:nadA#

22. nicotinate-nucleotide diphosphorylase (carboxylating), EC 2.4.2.19
   2 H+ + 5-Phospho-alpha-D-ribose 1-diphosphate + Quinolinate => CO2 + Nicotinate D-ribonucleotide + Diphosphate  (cytosol)
   Genes: nadC [b0109]
   Note: LOCUS:b0109#ABBREVIATION:nadC#ECNUMBERS:2.4.2.19#

23. nicotinate-nucleotide adenylyltransferase, EC 2.7.7.18
   ATP + H+ + Nicotinate D-ribonucleotide => Deamino-NAD+ + Diphosphate  (cytosol)
   Genes: nadD [b0639]
   Note: LOCUS:b0639#ABBREVIATION:nadD#ECNUMBERS:2.7.7.18#

24. NAD synthase (nh3), EC 6.3.1.5
   ATP + Deamino-NAD+ + Ammonium => AMP + H+ + NAD+ + Diphosphate  (cytosol)
   Genes: nadE [b1740]
   Note: LOCUS:b1740#ABBREVIATION:nadE#ECNUMBERS:6.3.5.1#

25. Nicotinate-nucleotide dimethylbenzimidazole phosphoribosyltransferase, EC 2.4.2.21
   5,6-Dimethylbenzimidazole + Nicotinate D-ribonucleotide => N1-(5-Phospho-alpha-D-ribosyl)-5,6-dimethylbenzimidazole + H+ + Nicotinate  (cytosol)
   Genes: cobT [b1991]
   Evidence: PMID 7592411
   Note: JLR (Kegg R04148)

26. alpha-ribazole 5-phosphate phosphatase, EC 3.1.3.73
   N1-(5-Phospho-alpha-D-ribosyl)-5,6-dimethylbenzimidazole + H2O => Phosphate + N1-(alpha-D-ribosyl)-5,6-dimethylbenzimidazole  (cytosol)
   Genes: cobC [b0638]
   Note: JLR (Kegg Rxn R04594)

27. Adenosylcobalamin 5'-phosphate synthase, EC 2.7.8.26
   Adenosine-GDP-cobinamide + N1-(alpha-D-ribosyl)-5,6-dimethylbenzimidazole => Adenosylcobalamin + GMP + H+  (cytosol)
   Genes: cobS [b1992]
   Evidence: PMID 7592411
   Note: JLR (Kegg RXN R05223)
EC 2.7.8.26

28. cob(I)alamin adenosyltransferase, EC 2.5.1.17
   ATP + Cob(I)alamin + H2O <=> Adenosylcobalamin + Phosphate + Diphosphate  (cytosol)
   Genes: btuR [b1270]

29. nicotinic acid mononucleotide pyrophosphorylase, EC 2.4.2.11
   ATP + H2O + Nicotinate + 5-Phospho-alpha-D-ribose 1-diphosphate => ADP + Nicotinate D-ribonucleotide + Phosphate + Diphosphate  (cytosol)
   Genes: pncB [b0931]

30. Hydroxybenzoate octaprenyltransferase, EC 2.5.1.39
   4-Hydroxybenzoate + all-trans-Octaprenyl diphosphate => 3-Octaprenyl-4-hydroxybenzoate + Diphosphate  (cytosol)
   Genes: ubiA [b4040]
   Note: tv
JLR - EC 2.5.1.-

31. Octaprenyl-hydroxybenzoate decarboxylase, EC 4.1.1.98
   3-Octaprenyl-4-hydroxybenzoate + H+ => 2-Octaprenylphenol + CO2  (cytosol)
   Genes: (ubiD [b3843]) or (ubiX [b2311])
   Note: JLR (EC - 4.1.1.-)

32. 2-Octaprenylphenol hydroxylase
   2-Octaprenylphenol + 0.5 O2 => 2-Octaprenyl-6-hydroxyphenol  (cytosol)
   Genes: ubiB [b3835]
   Note: JLR- not sure about this reaction (EC 1.13.14.-)

33. 2-octaprenyl-6-hydroxyphenol methylase, EC 2.1.1.222
   2-Octaprenyl-6-hydroxyphenol + S-Adenosyl-L-methionine => 2-Octaprenyl-6-methoxyphenol + S-Adenosyl-L-homocysteine + H+  (cytosol)
   Genes: ubiG [b2232]
   Evidence: PMID 10419476
   Note: JLR- not sure about enzyme name (EC- 2.1.1.-)

34. 2-octaprenyl-6-methoxyphenol hydroxylase
   2-Octaprenyl-6-methoxyphenol + 0.5 O2 => 2-Octaprenyl-6-methoxy-1,4-benzoquinol  (cytosol)
   Genes: ubiH [b2907]
   Note: JLR- not sure about the reaction (EC 1.14.3.-)

35. 2-Octaprenyl-6-methoxy-benzoquinol methylase, EC 2.1.1.201
   2-Octaprenyl-6-methoxy-1,4-benzoquinol + S-Adenosyl-L-methionine => 2-Octaprenyl-3-methyl-6-methoxy- 1,4-benzoquinol + S-Adenosyl-L-homocysteine + H+  (cytosol)
   Genes: ubiE [b3833]

36. 2-Octaprenyl-3-methyl-6-methoxy-1,4-benzoquinol hydroxylase
   2-Octaprenyl-3-methyl-6-methoxy- 1,4-benzoquinol + 0.5 O2 => 2-Octaprenyl-3-methyl-5-hydroxy-6-methoxy-1,4-benzoquinol  (cytosol)
   Genes: ubiF [b0662]
   Note: JLR- not sure about the reaction

37. 3-Dimethylubiquinonol 3-methyltransferase, EC 2.1.1.64
   2-Octaprenyl-3-methyl-5-hydroxy-6-methoxy-1,4-benzoquinol + S-Adenosyl-L-methionine => S-Adenosyl-L-homocysteine + H+ + Ubiquinol-8  (cytosol)
   Genes: ubiG [b2232]

38. Undecaprenyl diphosphate synthase, EC 2.5.1, 2.5.1.31, 2.5.1.
   Farnesyl diphosphate + 8 Isopentenyl diphosphate => 8 Diphosphate + Undecaprenyl diphosphate  (cytosol)
   Genes: ispU [b0174]
   Note: tv
AZ: EC 2.5.1.31

39. 1-hydroxy-2-methyl-2-(E)-butenyl 4-diphosphate reductase (ipdp), EC 1.17.1.2
   1-hydroxy-2-methyl-2-(E)-butenyl 4-diphosphate + H+ + NADH => H2O + Isopentenyl diphosphate + NAD+  (cytosol)
   Genes: ispH [b0029]
   Evidence: PMID 11818558, 12198182, 12010124
   Note: JLR- unsure about cofactor stoichiometry

40. isopentenyl-diphosphate D-isomerase, EC 5.3.3.2
   Isopentenyl diphosphate => Dimethylallyl diphosphate  (cytosol)
   Genes: idi [b2889]
   Note: JLR- added irreversible form of IPDDI

41. Pyridoxine 5'-phosphate synthase
   1-deoxy-D-xylulose 5-phosphate + NAD+ + O-Phospho-4-hydroxy-L-threonine => CO2 + 2 H2O + H+ + NADH + Pyridoxine 5'-phosphate + Phosphate  (cytosol)
   Genes: pdxJ [b2564] and pdxA [b0052]
   Note: JLR- two reactions combined (intermediate of the first is unknown)

42. pyridoxine 5'-phosphate oxidase, EC 1.4.3.5
   O2 + Pyridoxine 5'-phosphate <=> Hydrogen peroxide + Pyridoxal 5'-phosphate  (cytosol)
   Genes: pdxH [b1638]
   Evidence: PMID 7860596

43. D-alanine transaminase
   D-Alanine + Pyridoxal 5'-phosphate => Pyridoxamine 5'-phosphate + Pyruvate  (cytosol)
   Genes: glyA [b2551]

44. hypothetical enyme, EC 3.1.3.74
   H2O + Pyridoxamine 5'-phosphate => Phosphate + Pyridoxamine  (cytosol)

45. pyridoxamine kinase, EC 2.7.1.35
   ATP + Pyridoxamine => ADP + H+ + Pyridoxamine 5'-phosphate  (cytosol)
   Genes: pdxK [b2418]

46. pyridoxamine 5'-phosphate oxidase, EC 1.4.3.5
   H2O + O2 + Pyridoxamine 5'-phosphate => Hydrogen peroxide + Ammonium + Pyridoxal 5'-phosphate  (cytosol)
   Genes: pdxH [b1638]
   Evidence: PMID 7860596

47. alanine transaminase
   L-Alanine + Pyridoxal 5'-phosphate => Pyridoxamine 5'-phosphate + Pyruvate  (cytosol)
   Genes: glyA [b2551]

48. Pyridoxal 5-phosphate phosphatase, EC 3.1.3.74
   H2O + Pyridoxal 5'-phosphate => Phosphate + Pyridoxal  (cytosol)

49. pyridoxal kinase, EC 2.7.1.35
   ATP + Pyridoxal => ADP + H+ + Pyridoxal 5'-phosphate  (cytosol)
   Genes: (pdxY [b1636]) or (pdxK [b2418])
   Evidence: PMID 9537380

50. Pyridoxine 5-phosphate phosphatase, EC 3.1.3.74
   H2O + Pyridoxine 5'-phosphate => Phosphate + Pyridoxine  (cytosol)

51. pyridoxine kinase, EC 2.7.1.35
   ATP + Pyridoxine => ADP + H+ + Pyridoxine 5'-phosphate  (cytosol)
   Genes: pdxK [b2418]
   Note: NCD
JLR-Pyridoxine, pyridoxamine and various derivatives can also act as acceptors

52. thiazole phosphate synthesis
   ATP + L-Cysteine + 1-deoxy-D-xylulose 5-phosphate + L-Tyrosine => 4-Hydroxy-benzyl alcohol + 4-Methyl-5-(2-phosphoethyl)-thiazole + L-Alanine + AMP + CO2 + H2O + H+ + Diphosphate  (cytosol)
   Genes: (thiG [b3991] and thiH [b3990]) and (thiS [b4407]) and (thiI [b0423]) and (thiF [b3992]) and (iscS [b2530])
   Evidence: PMID 10382260, 10781607
   Note: JLR- added based on mechanisms proposed in Begley's review (Arch Microbiol (1999) 171:293-300). Not sure about ala by-product guessed based on incorporating sulfur into biotin.

53. thiamine-phosphate diphosphorylase, EC 2.5.1.3
   2-Methyl-4-amino-5-hydroxymethylpyrimidine diphosphate + 4-Methyl-5-(2-phosphoethyl)-thiazole + H+ => Diphosphate + Thiamin monophosphate  (cytosol)
   Genes: thiE [b3993]
   Note: LOCUS:b3993#ABBREVIATION:thiE#ECNUMBERS:2.5.1.3#

54. thiamine kinase, EC 2.7.1.89
   ATP + Thiamin <=> ADP + H+ + Thiamin monophosphate  (cytosol)

55. thiamine-phosphate kinase, EC 2.7.4.16
   ATP + Thiamin monophosphate <=> ADP + Thiamine diphosphate  (cytosol)
   Genes: thiL [b0417]

56. 2-oxoglutarate decarboxylase, EC 4.1.1.71
   2-Oxoglutarate + H+ + Thiamine diphosphate => CO2 + Succinate semialdehyde-thiamin diphosphate anion  (cytosol)
   Genes: menD [b2264]

57. 2-succinyl-6-hydroxy-2,4-cyclohexadiene 1-carboxylate synthase
   Isochorismate + Succinate semialdehyde-thiamin diphosphate anion => 2-Succinyl-6-hydroxy-2,4-cyclohexadiene-1-carboxylate + Pyruvate + Thiamine diphosphate  (cytosol)
   Genes: menD [b2264]

58. O-succinylbenzoate-CoA synthase, EC 4.2.1.113
   2-Succinyl-6-hydroxy-2,4-cyclohexadiene-1-carboxylate => H2O + o-Succinylbenzoate  (cytosol)
   Genes: menC [b2261]
   Note: AZ: correct name is O-succinylbenzoate synthase (EC 4.2.1.113)

59. o-succinylbenzoate-CoA ligase, EC 6.2.1.26
   ATP + CoA + o-Succinylbenzoate => AMP + Diphosphate + O-Succinylbenzoyl-CoA  (cytosol)
   Genes: menE [b2260]
   Note: LOCUS:b2260#ABBREVIATION:menE#ECNUMBERS:6.2.1.26#

60. naphthoate synthase, EC 4.1.3.36
   O-Succinylbenzoyl-CoA => CoA + 1,4-Dihydroxy-2-naphthoate  (cytosol)
   Genes: menB [b2262]
   Note: LOCUS:b2262#ABBREVIATION:menB#ECNUMBERS:4.1.3.36#

61. 8-amino-7-oxononanoate synthase, EC 2.3.1.47
   L-Alanine + H+ + Pimeloyl-CoA <=> 8-Amino-7-oxononanoate + CO2 + CoA  (cytosol)
   Genes: bioF [b0776]
   Note: JLR- reversible version of AOXS

62. adenosylmethionine-8-amino-7-oxononanoate transaminase, EC 2.6.1.62
   8-Amino-7-oxononanoate + S-Adenosyl-L-methionine <=> S-Adenosyl-4-methylthio-2-oxobutanoate + 7,8-Diaminononanoate  (cytosol)
   Genes: bioA [b0774]
   Note: JLR- reversible version of AMAOT

63. dethiobiotin synthase, EC 6.3.3.3
   ATP + CO2 + 7,8-Diaminononanoate <=> ADP + Dethiobiotin + 3 H+ + Phosphate  (cytosol)
   Genes: bioD [b0778]
   Note: JLR- reversible version of DBTS

64. biotin synthase (ala-L producing)
   L-Cysteine + Dethiobiotin <=> L-Alanine + Biotin + 2 H+  (cytosol)
   Genes: bioB [b0775]
   Evidence: PMID 12119030
   Note: JLR- based on article (Biochemistry 2002, 41, 9145-9152)
AMf- reaction charge inbalanced

65. gamma-glutamylcysteine synthetase, EC 6.3.2.2
   ATP + L-Cysteine + L-Glutamate => ADP + gamma-L-Glutamyl-L-cysteine + H+ + Phosphate  (cytosol)
   Genes: gshA [b2688]

66. glutathione synthetase, EC 6.3.2.3
   ATP + gamma-L-Glutamyl-L-cysteine + Glycine => ADP + Reduced glutathione + H+ + Phosphate  (cytosol)
   Genes: gshB [b2947]

67. glutathione oxidoreductase, EC 1.8.1.7
   Oxidized glutathione + H+ + NADPH <=> 2 Reduced glutathione + NADP+  (cytosol)
   Genes: gor [b3500]
   Note: JLR- added reversible form

68. Glutamyl-tRNA synthetase, EC 6.1.1.17
   ATP + L-Glutamate + tRNA (Glu) => AMP + L-Glutamyl-tRNA(Glu) + Diphosphate  (cytosol)
   Genes: gltX [b2400]
   Note: LOCUS:b2400#ABBREVIATION:gltX#ECNUMBERS:6.1.1.17#

69. glutamyl-tRNA reductase, EC 1.2.1.70
   L-Glutamyl-tRNA(Glu) + H+ + NADPH => L-Glutamate 1-semialdehyde + NADP+ + tRNA (Glu)  (cytosol)
   Genes: hemA [b1210]
   Note: LOCUS:b1210#ABBREVIATION:hemA#ECNUMBERS:1.2.1.-#

70. glutamate-1-semialdehyde aminotransferase, EC 5.4.3.8
   L-Glutamate 1-semialdehyde => 5-Amino-4-oxopentanoate  (cytosol)
   Genes: hemL [b0154]
   Note: JLR- irreversible form of G1SAT

71. porphobilinogen synthase, EC 4.2.1.24
   2 5-Amino-4-oxopentanoate => 2 H2O + H+ + Porphobilinogen  (cytosol)
   Genes: hemB [b0369]
   Note: LOCUS:b0369#ABBREVIATION:hemB#ECNUMBERS:4.2.1.24#

72. hydroxymethylbilane synthase, EC 4.3.1.8
   H2O + 4 Porphobilinogen => Hydroxymethylbilane + 4 Ammonium  (cytosol)
   Genes: hemC [b3805]
   Note: LOCUS:b3805#ABBREVIATION:hemC#ECNUMBERS:4.3.1.8#

73. uroporphyrinogen-III synthase, EC 4.2.1.75
   Hydroxymethylbilane => H2O + Uroporphyrinogen III  (cytosol)
   Genes: hemD [b3804]
   Note: LOCUS:b3804#ABBREVIATION:hemD#ECNUMBERS:4.2.1.75#

74. uroporphyrinogen methyltransferase, EC 2.1.1.107
   2 S-Adenosyl-L-methionine + Uroporphyrinogen III => 2 S-Adenosyl-L-homocysteine + dihydrosirohydrochlorin + H+  (cytosol)
   Genes: (hemX [b3803]) or (cysG [b3368])
   Note: See also SHCHD and SHCHF

75. sirohydrochlorin dehydrogenase (NAD), EC 1.3.1.76
   dihydrosirohydrochlorin + NAD+ => H+ + NADH + sirohydrochlorin  (cytosol)
   Genes: cysG [b3368]
   Note: JLR- uses nad rather than nadp (SHCHD)
EC 1.3.1.76

76. sirohydrochlorin ferrochelatase, EC 4.99.1.4
   Fe2+ + sirohydrochlorin => 3 H+ + Siroheme  (cytosol)
   Genes: cysG [b3368]
   Note: EC  4.99.1.4
AZ: corrected the official name

77. uroporphyrinogen decarboxylase (uroporphyrinogen III), EC 4.1.1.37
   4 H+ + Uroporphyrinogen III => 4 CO2 + Coproporphyrinogen III  (cytosol)
   Genes: hemE [b3997]
   Note: Acts on a number of porphyrinogens

78. coproporphyrinogen oxidase (O2 required), EC 1.3.3.3
   Coproporphyrinogen III + 2 H+ + O2 => 2 CO2 + 2 H2O + Protoporphyrinogen IX  (cytosol)
   Genes: hemF [b2436]

79. protoporphyrinogen oxidase (aerobic), EC 1.3.3.4
   1.5 O2 + Protoporphyrinogen IX => 3 H2O + Protoporphyrin  (cytosol)
   Genes: hemG [b3850]
   Note: change name from PPPGO2 to PPPGO -tv

80. Ferrochelatase, EC 4.99.1.1
   Fe2+ + Protoporphyrin => 2 H+ + Protoheme  (cytosol)
   Genes: hemH [b0475]
   Note: tv
added Fe2+ to reactants and 2H+ to products

81. O-Phospho-4-hydroxy-L-threonine:2-oxoglutarate aminotransferase, EC 2.6.1.52
   L-Glutamate + 2-Oxo-3-hydroxy-4-phosphobutanoate <=> 2-Oxoglutarate + O-Phospho-4-hydroxy-L-threonine  (cytosol)
   Genes: serC [b0907]

82. 4-Hydroxy-L-threonine synthase, EC 4.2.3, 4.2.3.1
   H2O + O-Phospho-4-hydroxy-L-threonine => 4-Hydroxy-L-threonine + Phosphate  (cytosol)
   Genes: thrC [b0004]

83. 4-amino-2-methyl-5-phosphomethylpyrimidine synthetase
   5-amino-1-(5-phospho-D-ribosyl)imidazole + H2O => 4-Amino-2-methyl-5-phosphomethylpyrimidine + 2 Formate + 4 H+  (cytosol)
   Genes: thiC [b3994]
   Note: JLR- not sure about byproduct
AMF- reaction unbalanced

84. phosphomethylpyrimidine kinase, EC 2.7.4.7
   4-Amino-2-methyl-5-phosphomethylpyrimidine + ATP => 2-Methyl-4-amino-5-hydroxymethylpyrimidine diphosphate + ADP  (cytosol)
   Genes: thiD [b2103]
   Note: LOCUS:b2103#ABBREVIATION:thiD#ECNUMBERS:2.7.4.7,-!-,2.7.1.49#

85. aspartate 1-decarboxylase, EC 4.1.1.11
   L-Aspartate + H+ => beta-Alanine + CO2  (cytosol)
   Genes: panD [b0131]
   Note: The E. coli enzyme contains a pyruvoyl group.

86. pantothenate synthase, EC 6.3.2.1
   beta-Alanine + ATP + (R)-Pantoate => AMP + H+ + (R)-Pantothenate + Diphosphate  (cytosol)
   Genes: panC [b0133]
   Note: LOCUS:b0133#ABBREVIATION:panC#ECNUMBERS:6.3.2.1#

87. pantothenate kinase, EC 2.7.1.33
   ATP + (R)-Pantothenate => D-4'-Phosphopantothenate + ADP + H+  (cytosol)
   Genes: coaA [b3974]
   Note: LOCUS:b3974#ABBREVIATION:coaA#ECNUMBERS:2.7.1.33#

88. phosphopantothenate-cysteine ligase, EC 6.3.2.5
   D-4'-Phosphopantothenate + CTP + L-Cysteine => N-((R)-4-Phosphopantothenoyl)-L-cysteine + CMP + H+ + Diphosphate  (cytosol)

89. phosphopantothenoylcysteine decarboxylase, EC 4.1.1.36
   N-((R)-4-Phosphopantothenoyl)-L-cysteine + H+ => CO2 + Pantetheine 4'-phosphate  (cytosol)

90. pantetheine-phosphate adenylyltransferase, EC 2.7.7.3
   ATP + H+ + Pantetheine 4'-phosphate => Dephospho-CoA + Diphosphate  (cytosol)
   Genes: coaD [b3634]
   Note: JLR- irreversible form of PTPAT

91. dephospho-CoA kinase, EC 2.7.1.24
   ATP + Dephospho-CoA => ADP + CoA + H+  (cytosol)

92. L-aspartate oxidase
   L-Aspartate + Ubiquinone-8 => Iminoaspartate + Ubiquinol-8  (cytosol)
   Genes: nadB [b2574]

93. L-aspartate oxidase, EC 1.5.99
   L-Aspartate + Fumarate => Iminoaspartate + Succinate  (cytosol)
   Genes: nadB [b2574]

94. L-aspartate oxidase, EC 1.4.3.16
   L-Aspartate + O2 => Hydrogen peroxide + Iminoaspartate  (cytosol)
   Genes: nadB [b2574]

95. Biotin sulfoxide reductase
   d-biotin d-sulfoxide + H+ + NADH => Biotin + H2O + NAD+  (cytosol)
   Genes: bisC [b3551]
   Evidence: PMID 11752253, 2180922, 9013576

96. Biotin sulfoxide reductase, EC 1.-.-.-
   d-biotin d-sulfoxide + H+ + NADPH => Biotin + H2O + NADP+  (cytosol)
   Genes: bisC [b3551]
   Evidence: PMID 11752253, 2180922, 9013576

97. Cobinamide adenyltransferase
   ATP + Cobinamide + H2O <=> Adenosyl cobinamide + Phosphate + Diphosphate  (cytosol)
   Genes: btuR [b1270]
   Note: JLR (EC 2.5.1--)

98. Adenosyl cobinamide kinase, EC 2.7.1.156
   Adenosyl cobinamide + ATP => Adenosyl cobinamide phosphate + ADP + H+  (cytosol)
   Genes: cobU [b1993]
   Evidence: PMID 7592411
   Note: JLR (Kegg Rxn R05221)
EC 2.7.1.156

99. Adenosyl cobinamide phosphate guanyltransferase, EC 2.7.7.62
   Adenosyl cobinamide phosphate + GTP + H+ => Adenosine-GDP-cobinamide + Diphosphate  (cytosol)
   Genes: cobU [b1993]
   Evidence: PMID 7592411
   Note: JLR (Kegg Rxn R05222)
EC 2.7.7.62

100. Chorismate pyruvate lyase, EC 4.1.3.40
   chorismate => 4-Hydroxybenzoate + Pyruvate  (cytosol)
   Genes: ubiC [b4039]
   Note: JLR (EC 4.1.3.-)

101. 3,4-Dihydroxy-2-butanone-4-phosphate synthase, EC 4.1.99.12
   D-Ribulose 5-phosphate => 3,4-dihydroxy-2-butanone 4-phosphate + Formate + H+  (cytosol)
   Genes: ribB [b3041]
   Note: No EC number: ribA in B. subtilis catalyzes two reactions (GTP cyclohydrolase II / 3,4-dihydroxy-2-butanone 4-phosphate synthase)
AZ: EC no. 4.1.99.12 for the synthase reaction

102. riboflavin synthase, EC 2.5.1.9
   4-(1-D-Ribitylamino)-5-aminouracil + 3,4-dihydroxy-2-butanone 4-phosphate => 6,7-Dimethyl-8-(1-D-ribityl)lumazine + 2 H2O + Phosphate  (cytosol)
   Genes: ribC [b1662]
   Note: LOCUS:b1662#ABBREVIATION:ribC#ECNUMBERS:2.5.1.9#

103. riboflavin synthase, EC 2.5.1.9
   2 6,7-Dimethyl-8-(1-D-ribityl)lumazine => 4-(1-D-Ribitylamino)-5-aminouracil + Riboflavin  (cytosol)
   Genes: ribE [b0415]
   Note: LOCUS:b0415#ABBREVIATION:ribE#ECNUMBERS:2.5.1.9#

104. riboflavin kinase, EC 2.7.1.26
   ATP + Riboflavin => ADP + FMN + H+  (cytosol)
   Genes: ribF [b0025]
   Note: LOCUS:b0025#ABBREVIATION:ribF#ECNUMBERS:2.7.1.26,-!-,2.7.7.2#

105. FMN adenylyltransferase, EC 2.7.7.2
   ATP + FMN + H+ => FAD + Diphosphate  (cytosol)
   Genes: ribF [b0025]
   Note: LOCUS:b0025#ABBREVIATION:ribF#ECNUMBERS:2.7.1.26,-!-,2.7.7.2#

106. 1-Deoxy-D-xylulose kinase, EC 2.7.1
   ATP + 1-deoxy-D-xylulose => ADP + 1-deoxy-D-xylulose 5-phosphate + H+  (cytosol)
   Genes: xylB [b3564]
   Evidence: PMID 11168365

107. Erythrose 4-phosphate dehydrogenase, EC 1.2.1.72
   D-Erythrose 4-phosphate + H2O + NAD+ <=> 4-Phospho-D-erythronate + 2 H+ + NADH  (cytosol)
   Genes: epd [b2927]
   Note: JLR- Reaction from KEGG R01825

108. Erythronate 4-phosphate (4per) dehydrogenase, EC 1.1.1.290
   4-Phospho-D-erythronate + NAD+ <=> H+ + NADH + 2-Oxo-3-hydroxy-4-phosphobutanoate  (cytosol)
   Genes: pdxB [b2320]

109. GTP cyclohydrolase I, EC 3.5.4.16
   GTP + H2O => 2-Amino-4-hydroxy-6-(erythro-1,2,3-trihydroxypropyl)dihydropteridine triphosphate + Formate  (cytosol)
   Genes: folE [b2153]
   Note: The reaction involves hydrolysis of two C-N bonds and isomerization of the pentose unit; the recyclization may be non-enzymic

110. Dihydroneopterin triphosphate pyrophosphatase, EC 3.6.1.67
   2-Amino-4-hydroxy-6-(erythro-1,2,3-trihydroxypropyl)dihydropteridine triphosphate + H2O => Dihydroneopterin monophosphate + H+ + Diphosphate  (cytosol)
   Genes: (mutT [b0099]) or (nudB [b1865])
   Note: JLR- Neidhardt pg 667

111. Dihydroneopterin monophosphate dephosphorylase, EC 3.6.1, 3.6.1.-
   Dihydroneopterin monophosphate + H2O => Dihydroneopterin + Phosphate  (cytosol)
   Note: JLR- Neidhardt page 667

112. dihydroneopterin aldolase
   Dihydroneopterin => 6-hydroxymethyl dihydropterin + Glycolaldehyde  (cytosol)
   Genes: folB [b3058]
   Note: JLR- similar to DHNPA except the 'pterin product is different

113. 6-hydroxymethyl-dihydropterin pyrophosphokinase, EC 2.7.6.3
   6-hydroxymethyl dihydropterin + ATP => 6-hydroxymethyl-dihydropterin pyrophosphate + AMP + H+  (cytosol)
   Genes: folK [b0142]
   Note: JLR- Neidhardt pg 667

114. GTP cyclohydrolase II (25drapp), EC 3.5.4.25
   GTP + 3 H2O => 2,5-Diamino-6-(ribosylamino)-4-(3H)-pyrimidinone 5'-phosphate + Formate + 2 H+ + Diphosphate  (cytosol)
   Genes: ribA [b1277]

115. diaminohydroxyphosphoribosylaminopryrimidine deaminase (25drapp), EC 3.5.4.26
   2,5-Diamino-6-(ribosylamino)-4-(3H)-pyrimidinone 5'-phosphate + H2O + H+ => 5-Amino-6-(5'-phosphoribosylamino)uracil + Ammonium  (cytosol)
   Genes: ribD [b0414]
   Note: Riboflavin-specific deaminase
AR

116. 5-amino-6-(5-phosphoribosylamino)uracil reductase, EC 1.1.1.193
   5-Amino-6-(5'-phosphoribosylamino)uracil + H+ + NADPH => 5-Amino-6-(5'-phosphoribitylamino)uracil + NADP+  (cytosol)
   Genes: ribD [b0414]
   Note: LOCUS:b0414#ABBREVIATION:ribD#ECNUMBERS:3.5.4.26,-!-,1.1.1.193#

117. pyrimidine phosphatase, EC 3.1.3.-, 3.1.3.104
   5-Amino-6-(5'-phosphoribitylamino)uracil + H2O => 4-(1-D-Ribitylamino)-5-aminouracil + Phosphate  (cytosol)

118. hydroxyethylthiazole kinase, EC 2.7.1.50
   4-Methyl-5-(2-hydroxyethyl)-thiazole + ATP => 4-Methyl-5-(2-phosphoethyl)-thiazole + ADP + H+  (cytosol)
   Genes: thiM [b2104]
   Note: LOCUS:b2104#ABBREVIATION:thiM#ECNUMBERS:2.7.1.50#

119. hydroxymethylpyrimidine kinase (ATP), EC 2.7.1.49
   4-Amino-5-hydroxymethyl-2-methylpyrimidine + ATP => 4-Amino-2-methyl-5-phosphomethylpyrimidine + ADP + H+  (cytosol)
   Genes: (thiD [b2103]) or (pdxK [b2418])
   Note: LOCUS:b2103#ABBREVIATION:thiD#ECNUMBERS:2.7.4.7,-!-,2.7.1.49#

120. Isochorismate Synthase
   chorismate => Isochorismate  (cytosol)
   Genes: (menF [b2265]) or (entC [b0593])
   Note: JLR- added irreversible form of ICHORS

121. isochorismatase, EC 3.3.2.1
   H2O + Isochorismate => 2,3-Dihydro-2,3-dihydroxybenzoate + Pyruvate  (cytosol)
   Genes: entB [b0595]
   Note: LOCUS:b0595#ABBREVIATION:entB#ECNUMBERS:3.3.2.1#

122. 2,3-dihydro-2,3-dihydroxybenzoate dehydrogenase, EC 1.3.1.28
   2,3-Dihydro-2,3-dihydroxybenzoate + NAD+ <=> 2,3-Dihydroxybenzoate + H+ + NADH  (cytosol)
   Genes: entA [b0596]
   Note: LOCUS:b0596#ABBREVIATION:entA#ECNUMBERS:1.3.1.28#

123. 2,3-dihydroxybenzoate adenylate synthase, EC 2.7.7.58
   2,3-Dihydroxybenzoate + ATP <=> (2,3-Dihydroxybenzoyl)adenylate + Diphosphate  (cytosol)
   Genes: entE [b0594]
   Evidence: PMID 9485415, 10688898
   Note: JLR- reversible form of DHBS

124. enterochelin synthase
   3 (2,3-Dihydroxybenzoyl)adenylate + 3 L-seryl-AMP => 6 AMP + Enterochelin + 6 H+  (cytosol)
   Genes: entD [b0583]

125. 3-methyl-2-oxobutanoate hydroxymethyltransferase, EC 2.1.2.11
   3-Methyl-2-oxobutanoate + H2O + 5,10-Methylenetetrahydrofolate => 2-Dehydropantoate + 5,6,7,8-Tetrahydrofolate  (cytosol)
   Genes: panB [b0134]
   Note: LOCUS:b0134#ABBREVIATION:panB#ECNUMBERS:2.1.2.11#

126. 2-dehydropantoate 2-reductase, EC 1.1.1.169
   2-Dehydropantoate + H+ + NADPH => NADP+ + (R)-Pantoate  (cytosol)
   Genes: (panE [b0425]) or (ilvC [b3774])
   Note: LOCUS:b0425#ABBREVIATION:panE#ECNUMBERS:1.1.1.169#

127. NAD diphosphatase, EC 3.6.1.22
   H2O + NAD+ => AMP + 2 H+ + NMN  (cytosol)
   Genes: ligA [b2411]
   Note: See also EC 3.6.1.9

128. nicotinamide-nucleotide adenylyltransferase, EC 2.7.7.1
   ATP + H+ + NMN => NAD+ + Diphosphate  (cytosol)
   Genes: nadD [b0639]
   Note: LOCUS:b0639#ABBREVIATION:nadD#ECNUMBERS:2.7.7.18#

129. nicotinamide-nucleotide amidase, EC 3.5.1.42
   H2O + NMN => Ammonium + Nicotinate D-ribonucleotide  (cytosol)

130. NMN nucleosidase, EC 3.2.2.14
   H2O + NMN => H+ + Nicotinamide + alpha-D-Ribose 5-phosphate  (cytosol)

131. nicotinamidase, EC 3.5.1.19
   H2O + Nicotinamide => Nicotinate + Ammonium  (cytosol)
   Genes: pncA [b1768]
   Note: LOCUS:b1768#ABBREVIATION:pncA#ECNUMBERS:3.5.1.19,-!-,3.5.1.-#

132. NAD diphosphatase (extracellular), EC 3.6.1.22
   H2O + NAD+ => AMP + 2 H+ + NMN  (extracellular space)

133. NAD kinase, EC 2.7.1.23
   ATP + NAD+ => ADP + H+ + NADP+  (cytosol)
   Genes: nadK [b2615]
   Evidence: PMID 11488932
   Note: LOCUS:b2615#ABBREVIATION:yfjB#ECNUMBERS:2.7.1.23#

134. NADP phosphatase, EC 3.1.3.-, 3.1.3.1, 3.1.3.2
   H2O + NADP+ => NAD+ + Phosphate  (cytosol)

135. (L-seryl)adenylate synthase
   ATP + H+ + L-Serine <=> Diphosphate + L-seryl-AMP  (cytosol)
   Genes: entF [b0586]
   Evidence: PMID 10688898

Genes: thrC, cobU, acpS, pabC, pabA, pabB, cobS, glyA, bioA, rraA, thiC, bioF, ribD, panD, nadB, bisC, bioB, btuR, ispE, ubiC, hemF, ribB, bioD, entA, entE, folA, folC, menA, folB, folP, ispA, ispH, ubiG, mutT, nudB, panE, ilvC, dxr, dxs, xylB, epd, entD, hemH, ribF, hemL, gshA, hemA, gltX, gor, gshB, folE, ribA, ubiA, cyoE, thiM, hemC, thiD, pdxK, folK, menF, entC, entB, idi, ispG, ispF, ispD, panB, ligA, nadK, nadE, pncB, nadD, pncA, cobT, nadC, menB, ispB, serC, ubiE, ubiF, ubiH, ubiD, ubiX, ubiB, menD, panC, pdxH, pdxJ, pdxA, pdxB, coaA, hemB, hemG, coaD, pdxY, nadA, ribC, ribE, cobC, entF, cysG, menE, menC, thiG, thiH, thiS, thiI, thiF, iscS, thiL, thiE, ispU, hemX, hemD, hemE